35814.53 (emmamglass/ProbioticsAndWomensHealth): Naphthalene degradation
Organism: Bordetella holmesii
3 reactions and 6 genes.
The model file names no subsystems; reactions are grouped by the subsystem or pathway that their identifiers have in BiGG, VMH, KEGG or MetaCyc, so a group may be only a fragment of its pathway.
The model names genes by KEGG entries, such as cna:AB433_10405. These are probably homologs, not this organism's own genes.

1. 2-hydroxy-2H-chromene-2-carboxylate-(3E)-4-(2-hydroxyphenyl)-2-oxobut-3-enoate isomerase (rxn32002_c), EC 5.3.99.-, 5.99.1.4
   trans-O-Hydroxybenzylidenepyruvate → 2-Hydroxychromene-2-carboxylate  (cytosol)
   Genes: cna:AB433_10405

2. Alcohol:Nad+ Oxidoreductase (rxn31891_c), EC 1.1.1.1
   (2-Naphthyl)methanol + NAD ⇌ 2-Naphthaldehyde + NADH + H+  (cytosol)
   Genes: bho:D560_3957 or siw:GH266_22785 or reh:H16_B1699 or bho:D560_3816 or bho:D560_1594

3. 1-Hydroxymethylnaphthalene:Nad+ Oxidoreductase (rxn04726_c), EC 1.1.1.1
   1-Naphthalenemethanol + NAD ⇌ 1-Naphthaldehyde + NADH + H+  (cytosol)
   Genes: bho:D560_3957 or siw:GH266_22785 or reh:H16_B1699 or bho:D560_3816 or bho:D560_1594